One subsystem of AGORA2 Enterococcus faecalis Fly1, a genome-scale metabolic model of Enterococcus faecalis Fly1, version 2.01: 5 reactions and 6 genes.

1. GD1b synthase
   CMP-N-acetyl-beta-neuraminate(2-) + ganglioside GM1 <-> CMP + GD1b + H+  (cytosol)
   Genes: EFKG_RS08390

2. GD2 synthase
   N-Acetyl-D-galactosaminyl-1,4-beta-N-acetylneuraminyl-2,3-alpha-D- galactosyl-1,4-beta-D-glucosylceramide + CMP-N-acetyl-beta-neuraminate(2-) <-> CMP + GD2 + H+  (cytosol)
   Genes: EFKG_RS08390

3. GQ1 synthase
   CMP-N-acetyl-beta-neuraminate(2-) + GT1a <-> CMP + GQ1 + H+  (cytosol)
   Genes: EFKG_RS08390

4. GT1b synthase
   CMP-N-acetyl-beta-neuraminate(2-) + N-acetylneuraminosyl-D-galactosyl-N-acetyl-D-galactosaminyl-(N-acetylneuraminosyl)-D-galactosyl-D-glucosylceramide dianion <-> CMP + GT1b + H+  (cytosol)
   Genes: EFKG_RS08390

5. Sialidase, Cytosol (Neu2)
   GT1b + H2O -> N-acetylneuraminate + GD1b  (cytosol)
   Genes: EFKG_RS16420 or WP_033623823.1 or EFKG_RS14655 or EFKG_RS16445 or EFKG_RS08585

Genes: EFKG_RS08390, EFKG_RS16420, WP_033623823.1, EFKG_RS14655, EFKG_RS16445, EFKG_RS08585

Subsystem: O-glycan degradation